One subsystem of filtered-Reactions.tbl (DriesClose/Validation-PaRMMoSaHN), a genome-scale metabolic model of an organism or community that the file does not name: 3 reactions and 1 gene.

- S-Adenosyl-L-methionine + Caffeoyl-CoA ⇌ H+ + S-Adenosyl-homocysteine + Feruloyl-CoA in the cytosol. S-Adenosyl-L-methionine:caffeoyl-CoA 3-O-methyltransferase (EC 2.1.1.104), encoded by MAHDIM_09730.
- S-Adenosyl-L-methionine + 5-Hydroxyferuloyl-CoA ⇌ 2 H+ + S-Adenosyl-homocysteine + Sinapoyl-CoA in the cytosol. S-adenosyl-L-methionine:caffeoyl-CoA 3-O-methyltransferase (EC 2.1.1.104), encoded by MAHDIM_09730.
- ATP + CoA + Ferulate → PPi + H+ + AMP + Feruloyl-CoA in the cytosol. Ferulate:CoA ligase (AMP-forming) (EC 6.2.1.34), no gene assigned.

Subsystem: avenanthramide biosynthesis